isoleucine biosynthesis IV in an organism or community that the file does not name
Subsystem of Oxford Tomato Core Model (ljs1002/Shameer-et-al-Predicting-metabolism-during-growth-by-osmotic-cell-expansion), a genome-scale metabolic model of an organism or community that the file does not name. It holds 5 reactions.

1. ACETOOHBUTSYN-RXN:Acetolactate synthase, EC 2.2.1.6
   2-OXOBUTANOATE + H+ + Pyruvate => 2-ACETO-2-HYDROXY-BUTYRATE + CARBON-DIOXIDE  (plastid)

2. ACETOOHBUTREDUCTOISOM-RXN:Ketol-acid reductoisomerase, EC 1.1.1.86
   H+ + 2-ACETO-2-HYDROXY-BUTYRATE + NADPH => 1-KETO-2-METHYLVALERATE + NADP  (plastid)

3. DIHYDROXYMETVALDEHYDRAT-RXN:Dihydroxy-acid dehydratase, EC 4.2.1.9
   1-KETO-2-METHYLVALERATE => H2O + 2-KETO-3-METHYL-VALERATE  (plastid)

4. BRANCHED-CHAINAMINOTRANSFERILEU-RXN:Branched-chain amino acid aminotransferase, EC 2.6.1.42
   L-Isoleucine + 2-KETOGLUTARATE <=> L-Glutamate + 2-KETO-3-METHYL-VALERATE  (plastid)

5. BRANCHED-CHAINAMINOTRANSFERILEU-RXN:Branched-chain amino acid aminotransferase, EC 2.6.1.42
   2-KETOGLUTARATE + L-Isoleucine <=> L-Glutamate + 2-KETO-3-METHYL-VALERATE  (mitochondrion)